One subsystem of iDMisotopomer (dmccloskey/SBaaS), a genome-scale metabolic model of Escherichia coli str. K-12 substr. MG1655: 21 reactions and 22 genes.

reaction | equation | compartment | EC | gene rule | PMID
aconitase (half-reaction A, Citrate hydro-lyase) | Citrate → H2O + cis-Aconitate | cytoplasm | 4.2.1.3 | acnB or acnA | -
aconitase (half-reaction B, Isocitrate hydro-lyase) | H2O + cis-Aconitate → Isocitrate | cytoplasm | 4.2.1.3 | acnB or acnA | -
isocitrate dehydrogenase (NADP) | Isocitrate + NADP+ → 2-Oxoglutarate + NADPH + CO2 | cytoplasm | 1.1.1.42 | icd | -
2-Oxogluterate dehydrogenase | 2-Oxoglutarate + CoA + NAD+ → NADH + Succinyl-CoA + CO2 | cytoplasm | 1.2.1.52, 1.2.4.2, 1.8.1.4 | lpd and sucA and sucB | -
SUCOAS_reverse | Phosphate + Succinyl-CoA + ADP → Succinate + ATP + CoA | cytoplasm | - | sucC and sucD | -
succinyl-CoA synthetase (ADP-forming) | Succinate + ATP + CoA → ADP + Succinyl-CoA + Phosphate | cytoplasm | 6.2.1.5 | sucC and sucD | -
ICDHyr_reverse | 2-Oxoglutarate + NADPH + CO2 → NADP+ + Isocitrate | cytoplasm | - | icd | -
ACONTb_reverse | Isocitrate → H2O + cis-Aconitate | cytoplasm | - | acnB or acnA | -
ACONTa_reverse | H2O + cis-Aconitate → Citrate | cytoplasm | - | acnB or acnA | -
Citrate lyase | Citrate → Acetate + Oxaloacetate | cytoplasm | 4.1.3.6 | (citF and citE and citD) and citX | -
citrate synthase | H2O + Acetyl-CoA + Oxaloacetate → H+ + CoA + Citrate | cytoplasm | 2.3.3.1, 2.3.3.16, 2.3.3.3 | gltA | -
MDH_reverse | NADH + H+ + Oxaloacetate → L-Malate + NAD+ | cytoplasm | - | mdh | -
malate dehydrogenase | L-Malate + NAD+ → NADH + H+ + Oxaloacetate | cytoplasm | 1.1.1.299, 1.1.1.37 | mdh | -
MOX_reverse | Hydrogen peroxide + Oxaloacetate → L-Malate + O2 | cytoplasm | - | - | -
Malate dehydrogenase (ubiquinone 8 as acceptor) | L-Malate + Ubiquinone-8 → Ubiquinol-8 + Oxaloacetate | cytoplasm | - | mqo | -
Malate dehydrogenase (menaquinone 8 as acceptor) | Menaquinone 8 + L-Malate → Menaquinol 8 + Oxaloacetate | cytoplasm | - | mqo | -
fumarate reductase | Menaquinol 8 + Fumarate → Succinate + Menaquinone 8 | cytoplasm | - | frdD and frdC and frdB and frdA | -
malate oxidase | L-Malate + O2 → Hydrogen peroxide + Oxaloacetate | cytoplasm | 1.1.5.4 | - | -
FUM_reverse | L-Malate → H2O + Fumarate | cytoplasm | - | fumA or fumB or fumC | -
fumarate reductase | Fumarate + 2-Demethylmenaquinol 8 → Succinate + 2-Demethylmenaquinone 8 | cytoplasm | 1.3.99.1 | frdD and frdC and frdB and frdA | -
fumarase | H2O + Fumarate → L-Malate | cytoplasm | 4.2.1.2 | fumA or fumB or fumC | -

Subsystem: Citric Acid Cycle